One subsystem of 2702.332 (emmamglass/bacterialvaginosis_interactions), a genome-scale metabolic model of Gardnerella vaginalis: 63 reactions and 52 genes.
The model file names no subsystems; reactions are grouped by the subsystem or pathway that their identifiers have in BiGG, VMH, KEGG or MetaCyc, so a group may be only a fragment of its pathway.
The model names genes by KEGG entries, such as lfs:HFV01_24045. These are probably homologs, not this organism's own genes.

reaction | equation | compartment | EC | gene rule | PMID
Adenylate Cyclase, Nucleus | ATP → PPi + cAMP + H+ | cytosol | 4.6.1.1 | lfs:HFV01_24045 or ter:Tery_3412 or aba:Acid345_2395 or arp:NIES39_A07050 | -
Guanylate Cyclase, Nucleus | GTP → cGMP + PPi + H+ | cytosol | 4.6.1.1, 4.6.1.2 | lfs:HFV01_24045 or ter:Tery_3412 or aba:Acid345_2395 or arp:NIES39_A07050 | -
2'-Deoxyinosine-5'-triphosphate pyrophosphohydrolase | dITP + H2O → dIMP + PPi + 2 H+ | cytosol | 3.6.1.-, 3.6.1.19 | cst:CLOST_0588 or gva:HMPREF0424_0340 | -
GTP diphosphohydrolase (diphosphate-forming) | H2O + GTP → GMP + PPi + 2 H+ | cytosol | 3.6.1.19, 3.6.1.8 | cst:CLOST_0588 or gva:HMPREF0424_0340 | -
Guanylate Kinase | ATP + H+ + GMP ⇌ ADP + GDP | cytosol | 2.7.4.8 | gva:HMPREF0424_0915 | -
5'-AMP nucleotidase | H2O + GMP ⇌ Phosphate + Guanosine | cytosol | 3.1.3.5 | bana:BARAN1_0251 | -
Guanosine ribohydrolase | Guanosine + H2O ⇌ Guanine + beta-D-Ribofuranose | cytosol | 3.2.2.1 | gvg:HMPREF0421_21146 | -
Diphosphate 5-Phospho-Alpha-D-Ribosyltransferase | PRPP + Guanine → PPi + H+ + GMP | cytosol | 2.4.2.22, 2.4.2.7, 2.4.2.8 | gva:HMPREF0424_1133 or syf:Synpcc7942_2454 or gva:HMPREF0424_0834 or gva:HMPREF0424_0364 | -
Guanine Deaminase | H2O + H+ + Guanine → NH3 + XAN | cytosol | 3.5.4.3 | rru:Rru_A0650 | -
RXN0-363 | Xanthosine + H2O ⇌ D-Ribose + XAN | cytosol | 3.2.2.1, 3.2.2.8 | gvg:HMPREF0421_21146 | -
Xmp:Pyrophosphate Phosphoribosyltransferase | PRPP + XAN → PPi + H+ + XMP | cytosol | 2.4.2.22, 2.4.2.8 | gva:HMPREF0424_1133 or gva:HMPREF0424_0364 | -
IMP dehydrogenase | H2O + NAD + IMP ⇌ NADH + H+ + XMP | cytosol | 1.1.1.205 | gva:HMPREF0424_1082 or gva:HMPREF0424_0814 | -
Gmp Synthetase | ATP + NH3 + XMP → PPi + AMP + 3 H+ + GMP | cytosol | 6.3.4.1, 6.3.5.2 | gva:HMPREF0424_0626 | -
GMP synthase | H2O + ATP + L-Glutamine + XMP → PPi + AMP + L-Glutamate + 3 H+ + GMP | cytosol | 6.3.5.2 | gva:HMPREF0424_0626 | -
Xanthosine 5'-Phosphate Phosphohydrolase | H2O + XMP → Phosphate + Xanthosine | cytosol | 3.1.3.5 | bana:BARAN1_0251 | -
Inosinase | Inosine + H2O ⇌ HYXN + beta-D-Ribofuranose | cytosol | 3.2.2.1, 3.2.2.2 | gvg:HMPREF0421_21146 | -
Hypoxanthine Phosphoribosyltransferase | PRPP + HYXN → PPi + H+ + IMP | cytosol | 2.4.2.8 | gva:HMPREF0424_1133 | -
ADENYLOSUCCINATE-SYNTHASE-RXN | GTP + L-Aspartate + IMP → Phosphate + GDP + 2 H+ + Adenylosuccinate | cytosol | 6.3.4.4 | gva:HMPREF0424_0115 | -
6-N-(1,2-dicarboxyethyl)AMP AMP-lyase | Adenylosuccinate ⇌ AMP + Fumarate | cytosol | 4.3.2.2 | gva:HMPREF0424_0707 | -
6-N-(1,2-Dicarboxyethyl)Amp Amp-Lyase | SAICAR ⇌ Fumarate + AICAR | cytosol | 4.3.2.2 | gva:HMPREF0424_0707 | -
10-Formyltetrahydrofolate:5'-phosphoribosyl-5-amino-4- | AICAR + 10-Formyltetrahydrofolate ⇌ FAICAR + Tetrahydrofolate | cytosol | 2.1.2.3 | gva:HMPREF0424_0832 | -
Phosphoribosylglycinamide Formyltransferase | 10-Formyltetrahydrofolate + GAR ⇌ H+ + Tetrahydrofolate + N-Formyl-GAR | cytosol | 2.1.2.2 | gva:HMPREF0424_1029 | -
Phosphoribosylformylglycinamidine Synthase | N-Formyl-GAR + H2O + ATP + L-Glutamine → 5'-Phosphoribosylformylglycinamidine + ADP + Phosphate + L-Glutamate + H+ | cytosol | 6.3.5.3 | gva:HMPREF0424_1031 | -
Phosphoribosylformylglycinamidine Cyclo-Ligase | ATP + 5'-Phosphoribosylformylglycinamidine ⇌ AIR + ADP + Phosphate + H+ | cytosol | 6.3.3.1 | erm:EYR00_11420 or gva:HMPREF0424_1033 | -
5-Amino-1-(5-Phospho-D-Ribosyl)Imidazole:Carbon-Dioxide Ligase (Adp-Forming) | ATP + H2CO3 + AIR → 5-phosphoribosyl-5-carboxyaminoimidazole + ADP + Phosphate + 2 H+ | cytosol | 6.3.4.18 | gva:HMPREF0424_1039 | -
IMP 1,2-hydrolase (decyclizing) | FAICAR → H2O + IMP | cytosol | 2.1.2.3, 3.5.4.10 | gva:HMPREF0424_0832 | -
5'-AMP nucleotidase | H2O + IMP ⇌ Phosphate + Inosine | cytosol | 3.1.3.5, 3.1.3.99 | bana:BARAN1_0251 | -
N-Ribosyladenine Ribohydrolase | Adenosine + H2O ⇌ Adenine + beta-D-Ribofuranose | cytosol | 3.2.2.1, 3.2.2.7 | gvg:HMPREF0421_21146 | -
ADENPRIBOSYLTRAN-RXN | PRPP + Adenine → PPi + AMP + H+ | cytosol | 2.4.2.7, 2.4.2.8 | gva:HMPREF0424_1133 or syf:Synpcc7942_2454 or gva:HMPREF0424_0834 | -
Amp Phosphoribohydrolase | H2O + AMP ⇌ alpha-D-Ribose 5-phosphate + Adenine | cytosol | 3.2.2.4 | xpo:XPG1_2741 | -
Inosine 5'-triphosphate pyrophosphohydrolase | ITP + H2O → IMP + PPi + 2 H+ | cytosol | 3.6.1.-, 3.6.1.19, 3.6.1.8 | cst:CLOST_0588 or gva:HMPREF0424_0340 | -
Sulfate Adenylyltransferase | APS + PPi → Sulfate + ATP | cytosol | 2.7.7.4 | abq:ABAZ39_06030 or azt:TSH58p_03810 or pmob:HG718_01310 or gak:X907_0578 or rpe:RPE_1761 | -
Adenylylsulfate Kinase | ATP + APS ⇌ 3-phosphoadenylylsulfate + ADP + H+ | cytosol | 2.7.1.25 | abq:ABAZ39_06030 or azt:TSH58p_03810 or pmob:HG718_01310 or gak:X907_0578 or rpe:RPE_1761 | -
Gtp Diphosphokinase | ATP + GTP ⇌ Guanosine 5'-triphosphate,3'-diphosphate + AMP + 2 H+ | cytosol | 2.7.6.5 | gva:HMPREF0424_0704 or gva:HMPREF0424_1091 | -
Guanosine-5'-Triphosphate,3'-Diphosphate Pyrophosphatase | H2O + Guanosine 5'-triphosphate,3'-diphosphate → Phosphate + H+ + Guanosine 3',5'-bis(diphosphate) | cytosol | 3.6.1.11, 3.6.1.40 | gva:HMPREF0424_0667 | -
Guanosine-3',5'-bis(diphosphate) 3'-pyrophosphohydrolase | Guanosine 3',5'-bis(diphosphate) + H2O → PPi + GDP | cytosol | 3.1.7.2 | gva:HMPREF0424_0704 | -
3.6.4.9-RXN | H2O + ATP → ADP + Phosphate + H+ | cytosol | 3.6.1.15, 3.6.1.3, 3.6.1.5 | cmq:B840_02390 or caqa:MICH65_0376 or opr:Ocepr_0567 or cki:Calkr_2296 | -
2'-Deoxyguanosine 5'-diphosphate:oxidized-thioredoxin | GDP + trdrd ⇌ dGDP + H2O + trdox | cytosol | 1.17.4.1 | gva:HMPREF0424_0177 or gvg:HMPREF0421_21333 or kcr:Kcr_0134 | -
Dgmp Phosphotransferase | ATP + H+ + dGMP ⇌ ADP + dGDP | cytosol | 2.7.4.12, 2.7.4.8 | gva:HMPREF0424_0915 | -
dATP:pyruvate O2-phosphotransferase | Phosphoenolpyruvate + H+ + dGDP ⇌ Pyruvate + dGTP | cytosol | 2.7.1.40 | gva:HMPREF0424_0607 | -
GTP:pyruvate 2-O-phosphotransferase | GDP + Phosphoenolpyruvate + H+ ⇌ Pyruvate + GTP | cytosol | 2.7.1.40 | gva:HMPREF0424_0607 | -
dATP:pyruvate 2-O-phosphotransferase | Phosphoenolpyruvate + H+ + dADP ⇌ dATP + Pyruvate | cytosol | 2.7.1.40 | gva:HMPREF0424_0607 | -
2'-Deoxyguanosine 5'-triphosphate diphosphohydrolase | dGTP + H2O → dGMP + PPi + 2 H+ | cytosol | 3.6.1.-, 3.6.1.19 | cst:CLOST_0588 or gva:HMPREF0424_0340 | -
2'-Deoxyguanosine 5'-monophosphate phosphohydrolase | H2O + dGMP → Phosphate + Deoxyguanosine | cytosol | 3.1.3.5 | bana:BARAN1_0251 | -
dGTP triphosphohydrolase | H2O + dGTP ⇌ Deoxyguanosine + Triphosphate + H+ | cytosol | 3.1.5.1 | gva:HMPREF0424_1051 | -
2'-Deoxyadenosine 5'-diphosphate:oxidized-thioredoxin | ADP + trdrd ⇌ dADP + H2O + trdox | cytosol | 1.17.4.1 | gva:HMPREF0424_0177 or gvg:HMPREF0421_21333 or kcr:Kcr_0134 | -
Atp:Damp Phosphotransferase | dAMP + ATP + H+ ⇌ ADP + dADP | cytosol | 2.7.4.11, 2.7.4.3 | gva:HMPREF0424_0272 | -
P1,P4-Bis(5'-nucleosyl)-tetraphosphate nucleotidohydrolase | XppppX + H2O → H+ + XMP + XTP | cytosol | 3.6.1.17 | pas:Pars_2202 | -
XTP pyrophosphohydrolase | XTP + H2O → XMP + PPi + 2 H+ | cytosol | 3.6.1.-, 3.6.1.19, 3.6.1.66 | cst:CLOST_0588 or gva:HMPREF0424_0340 | -
Bis(5'-Nucleosyl)-Tetraphosphatase (Asymmetrical) | GppppG + H2O → GTP + H+ + GMP | cytosol | 3.6.1.17 | pas:Pars_2202 | -
Glutamine Ribosylpyrophosphate 5-Phosphate Amidotransferase | H2O + L-Glutamine + PRPP → 5-Phosphoribosylamine + PPi + L-Glutamate + H+ | cytosol | 2.4.2.14 | gva:HMPREF0424_1032 | -
Phosphoribosylglycinamide Synthetase | ATP + Glycine + 5-Phosphoribosylamine → GAR + ADP + Phosphate + H+ | cytosol | 6.3.4.13 | gva:HMPREF0424_1034 | -
Allantoinase | (S)-(+)-allantoin + H2O → H+ + Allantoate | cytosol | 3.5.2.5 | gva:HMPREF0424_0775 | -
Allantoate deiminase | Allantoate + H2O + 2 H+ ⇌ Ureidoglycine + CO2 + NH3 | cytosol | 3.5.3.9 | gva:HMPREF0424_0773 | -
Adenylokinase | ATP + AMP + H+ ⇌ 2 ADP | cytosol | 2.7.4.3 | gva:HMPREF0424_0272 | -
5-carboxyamino-1-(5-phospho-D-ribosyl)imidazole carboxymutase | 5'-Phosphoribosyl-4-carboxy-5-aminoimidazole → 5-phosphoribosyl-5-carboxyaminoimidazole + H+ | cytosol | 5.4.99.18 | gva:HMPREF0424_1038 | -
Phosphoribosylaminoimidazole-Succinocarboxamide Synthetase | ATP + L-Aspartate + 5'-Phosphoribosyl-4-carboxy-5-aminoimidazole → SAICAR + ADP + Phosphate + 2 H+ | cytosol | 6.3.2.6 | gva:HMPREF0424_1030 | -
1-(5'-Phosphoribosyl)-5-Amino-4-Imidazolecarboxamide:Pyrophosphate Phosphoribosyltransferase | 5-Amino-4-imidazolecarboxyamide + PRPP → AICAR + PPi + H+ | cytosol | 2.4.2.7 | syf:Synpcc7942_2454 or gva:HMPREF0424_0834 | -
APS:ATP adenylyltransferase | ATP + APS → Sulfate + H+ + AppppA | cytosol | 2.7.7.53 | noy:EXE57_16890 | -
P1,P4-Bis(5'-Adenosyl)-Tetraphosphate Adenylohydrolase | AppppA + H2O ⇌ ATP + AMP + H+ | cytosol | 3.6.1.17, 3.6.1.61 | pas:Pars_2202 | -
ADP:ATP adenylyltransferase | ATP + ADP → Phosphate + H+ + AppppA | cytosol | 2.7.7.53 | noy:EXE57_16890 | -
5'-Nucleotidase | H2O + AMP → Phosphate + Adenosine | cytosol | 3.1.3.5 | bana:BARAN1_0251 | -
2'-Deoxyadenosine 5'-monophosphate phosphohydrolase | H2O + dAMP → Deoxyadenosine + Phosphate | cytosol | 3.1.3.5 | bana:BARAN1_0251 | -

Subsystem: Purine metabolism